AGORA2 Lactococcus garvieae ATCC 49156: Citric acid cycle
Organism: Lactococcus garvieae ATCC 49156
4 reactions and 3 genes.
Reactions are grouped by the subsystem they have in other AGORA2 strains.

1. malic enzyme (NAD), EC 1.1.1.38
   L-malate + NAD+ => CO2 + NADH + Pyruvate  (cytoplasm)
   Genes: g.26658.CDS.1486

2. ITP oxaloacetate carboxy lyase adding ITP phosphoenolpyruvate forming, irreversible
   ITP(3-) + Oxaloacetate => CO2 + IDP(3-) + Phosphoenolpyruvate  (cytoplasm)
   Genes: g.26658.CDS.1822

3. fumarate reductase, EC 1.3.99.1
   Fumarate + Ubiquinol-8 => Ubiquinone-8 + Succinate  (cytoplasm)

4. succinate dehydrogenase, EC 1.3.5.2
   FAD + Succinate <=> FADH2 + Fumarate  (cytoplasm)
   Genes: g.26658.CDS.1036